Lysine metabolism in Klebsiella pneumoniae JH1
Subsystem of AGORA2 Klebsiella pneumoniae JH1, a genome-scale metabolic model of Klebsiella pneumoniae JH1, version 2.01. It holds 22 reactions and 31 genes.
Reactions are grouped by the subsystem they have in other AGORA2 strains.

reaction | equation | compartment | EC | gene rule | PMID
2-oxodipate:lipoamide 2-oxidoreductase(decarboxylating and acceptor-succinylating) | 2-oxoadipate(2-) + CoA + NAD+ => CO2 + glutaryl-CoA(5-) + NADH | cytoplasm | - | WP_019704331.1 | -
Lysine biosynthesis AAA pathway 2/AcetylCoA to Lysine | N2-Acetyl-L-aminoadipyl-delta-phosphate + NADPH => N2-Acetyl-L-aminoadipate semialdehyde + NADP+ + phosphate | cytoplasm | - | WP_002920570.1 or JH1_RS0119810 or JH1_RS0111090 or WP_004184128.1 or WP_004185001.1 | -
N2-(D-1-carboxylethyl)-L-lysine:NADP+ oxidoreductase (L-lysine-forming) | H2O + Lysopine + NADP+ <=> H+ + L-lysine + NADPH + Pyruvate | cytoplasm | - | WP_004177276.1 or JH1_RS0100420 | -
Lysine 2,3-aminomutase (EC 5.4.3.2) | L-lysine <=> (3S)-3,6-Diaminohexanoate | cytoplasm | 5.4.3.2 | JH1_RS0118110 | -
lysine decarboxylase | H+ + L-lysine => 1,5-Diaminopentane + CO2 | cytoplasm | 4.1.1.18 | WP_004149805.1 or JH1_RS0101595 or JH1_RS0125120 | -
Cadaverine aminotranferase | 1,5-Diaminopentane + 2-Oxoglutarate => L-glutamate + H2O + H+ + Piperideine | cytoplasm | - | - | -
5-aminopentanoate:2-oxoglutarate aminotransferase | 5-Aminopentanoate + 2-Oxoglutarate <=> L-glutamate + 5-Oxopentanoate | cytoplasm | 2.6.1.48 | - | -
succinyldiaminopimelate transaminase | 2-Oxoglutarate + N-Succinyl-LL-2,6-diaminoheptanedioate <=> L-glutamate + N-Succinyl-2-L-amino-6-oxoheptanedioate | cytoplasm | 2.6.1.17 | 1037890.3.3966_8.peg | -
glutarate-semialdehyde:NAD+ oxidoreductase | H2O + NAD+ + 5-Oxopentanoate <=> Glutarate + 2 H+ + NADH | cytoplasm | 1.2.1.20 | - | -
glutaryl-CoA synthetase | ATP + CoA + Glutarate => ADP + glutaryl-CoA(5-) + phosphate | cytoplasm | 6.2.1.6 | - | -
Piperideine dehydrogenase | 2 H2O + NAD+ + Piperideine => 5-Aminopentanoate + H+ + NADH | cytoplasm | 1.5.1 | - | -
Lysine racemase | L-lysine <=> D-lysine | cytoplasm | - | JH1_RS0116520 or JH1_RS0109430 | -
D-2,6-Diaminohexanoic acid 5,6-aminomutase | D-lysine <=> 2,5-Diaminohexanoate | cytoplasm | - | WP_002889272.1 | -
4-hydroxy-tetrahydrodipicolinate synthase | L-Aspartate 4-semialdehyde + Pyruvate <=> 4-hydroxy-tetrahydrodipicolinate + H2O + H+ | cytoplasm | - | 1037890.3.1409.peg or 1037890.3.1766.peg or 1037890.3.2046.peg | -
4-hydroxy-tetrahydrodipicolinate reductase | 4-hydroxy-tetrahydrodipicolinate + H+ + NADH <=> H2O + NAD+ + 2,3,4,5-Tetrahydrodipicolinate | cytoplasm | - | 1037890.3.3696.peg | -
tetrahydrodipicolinate succinylase | H2O + Succinyl-CoA + 2,3,4,5-Tetrahydrodipicolinate => CoA + N-Succinyl-2-L-amino-6-oxoheptanedioate | cytoplasm | 2.3.1.117 | 1037890.3.4932.peg | -
N-acetyl-L,L-diaminopimelate deacetylase | H2O + N6-Acetyl-LL-2,6-diaminoheptanedioate <=> LL-2,6-Diaminoheptanedioate + Acetate | cytoplasm | 3.5.1.47 | 1037890.3.3235_17.peg | -
diaminopimelate epimerase | LL-2,6-Diaminoheptanedioate <=> meso-2,6-Diaminoheptanedioate | cytoplasm | 5.1.1.7 | WP_002883394.1 or JH1_RS0116360 | -
diaminopimelate decarboxylase | meso-2,6-Diaminoheptanedioate + H+ => CO2 + L-lysine | cytoplasm | 4.1.1.20 | 1037890.3.1286_21.peg or 1037890.3.16_22.peg or 1037890.3.1878_21.peg or 1037890.3.2428_22.peg or 1037890.3.3245_22.peg | -
HMR 6975 | S-Adenosyl-L-methionine + Peptidyl-L-lysine => Protein N6-Methyl-L-Lysine + S-Adenosyl-L-homocysteine | cytoplasm | 2.1.1.43 | JH1_RS0106795 | -
S-Adenosyl-L-Methionine:Cytochrome-C-L-Lysine N6-Methyltransferase | Protein N6-Methyl-L-Lysine + S-Adenosyl-L-methionine => Protein N6,N6-dimethyl-L-lysine + S-Adenosyl-L-homocysteine | cytoplasm | 2.1.1.43 | JH1_RS0106795 | -
succinyl-diaminopimelate desuccinylase | H2O + N-Succinyl-LL-2,6-diaminoheptanedioate => LL-2,6-Diaminoheptanedioate + Succinate | cytoplasm | 3.5.1.18 | 1037890.3.1773.peg | -